One subsystem of AGORA2 Salmonella enterica subsp enterica serovar Enteritidis str CDC 2010K 1559, a genome-scale metabolic model of Salmonella enterica subsp enterica serovar Enteritidis str CDC 2010K 1559, version 2.01: 189 reactions and 26 genes (part 2 of 2).

- CDP-1,2-dianteisoheptadecanoylglycerol (14-methyl-hexadecanoyl, anteiso-C17) + Glycerol 3-phosphate => CMP + H+ + Phosphatidylglycerophosphate (14-methyl-hexadecanoyl, anteiso-C17) in the cytosol. anteisoheptadecanoyl-CDPdiacylglycerolsn-glycerol-3-phosphate 3-phosphatidyltransferase (EC 2.7.8.5), encoded by SEEE1559_RS41425.
- H2O + Phosphatidylglycerophosphate (14-methyl-hexadecanoyl, anteiso-C17) => Phosphatidylglycerol (14-methyl-hexadecanoyl, anteiso-C17) + phosphate in the cytosol. anteisoheptadecanoyl-Phosphatidylglycerophosphate phosphohydrolase (EC 3.1.3.27), encoded by SEEE1559_RS44885 or SEEE1559_RS34750.
- CDP-1,2-dianteisoheptadecanoylglycerol (14-methyl-hexadecanoyl, anteiso-C17) + L-serine => CMP + H+ + Phosphatidylserine (14-methyl-hexadecanoyl, anteiso-C17) in the cytosol. anteisoheptadecanoyl-CDPdiacylglycerol-serine O-phosphatidyltransferase (EC 2.7.8.8), encoded by SEEE1559_RS37620.
- H+ + Phosphatidylserine (14-methyl-hexadecanoyl, anteiso-C17) => CO2 + Phosphatidylethanolamine (14-methyl-hexadecanoyl, anteiso-C17) in the cytosol. anteisoheptadecanoyl-phosphatidylserine decarboxylase (EC 4.1.1.65), encoded by SEEE1559_RS38500.
- Glycerol 3-phosphate + H+ + fa1coa,Iso-C14:0 CoA Isotetradecanoyl-CoA => 1-isotetradecanoyl-sn-glycerol 3-phosphate (12-methyl-tridecanoyl, iso-C14) + CoA in the cytosol. isotetradecanoyl-glycerol-3-phosphate O-acyltransferase (EC 2.3.1.15), encoded by SEEE1559_RS46275 or (SEEE1559_RS31460 and SEEE1559_RS34210).
- 1-isotetradecanoyl-sn-glycerol 3-phosphate (12-methyl-tridecanoyl, iso-C14) + fa1coa,Iso-C14:0 CoA Isotetradecanoyl-CoA => CoA + H+ + 1,2-diisotetradecanoyl-sn-glycerol 3-phosphate (12-methyl-tridecanoyl, iso-C14) in the cytosol. isotetradecanoyl-1-acylglycerol-3-phosphate O-acyltransferase (EC 2.3.1.51), encoded by SEEE1559_RS31625.
- CTP + H+ + 1,2-diisotetradecanoyl-sn-glycerol 3-phosphate (12-methyl-tridecanoyl, iso-C14) => CDP-1,2-diisotetradecanoylglycerol (12-methyl-tridecanoyl, iso-C14) + Diphosphate in the cytosol. isotetradecanoyl-phosphatidate cytidylyltransferase (EC 2.7.7.41), encoded by SEEE1559_RS29545.
- CDP-1,2-diisotetradecanoylglycerol (12-methyl-tridecanoyl, iso-C14) + Glycerol 3-phosphate => CMP + H+ + Phosphatidylglycerophosphate (12-methyltridecanoyl, iso-C14) in the cytosol. isotetradecanoyl-CDPdiacylglycerolsn-glycerol-3-phosphate 3-phosphatidyltransferase (EC 2.7.8.5), encoded by SEEE1559_RS41425.
- H2O + Phosphatidylglycerophosphate (12-methyltridecanoyl, iso-C14) => Phosphatidylglycerol (12-methyltridecanoyl, iso-C14) + phosphate in the cytosol. isotetradecanoyl-Phosphatidylglycerophosphate phosphohydrolase (EC 3.1.3.27), encoded by SEEE1559_RS44885 or SEEE1559_RS34750.
- CDP-1,2-diisotetradecanoylglycerol (12-methyl-tridecanoyl, iso-C14) + L-serine => CMP + H+ + Phosphatidylserine (12-methyl-tridecanoyl, iso-C14) in the cytosol. isotetradecanoyl-CDPdiacylglycerol-serine O-phosphatidyltransferase (EC 2.7.8.8), encoded by SEEE1559_RS37620.
- H+ + Phosphatidylserine (12-methyl-tridecanoyl, iso-C14) => CO2 + Phosphatidylethanolamine (12-methyl-tridecanoyl, iso-C14) in the cytosol. isotetradecanoyl-phosphatidylserine decarboxylase (EC 4.1.1.65), encoded by SEEE1559_RS38500.
- Glycerol 3-phosphate + H+ + fa3coa,Iso-C15:0 CoA Isopentadecanoyl-CoA => 1-isopentadecanoyl-sn-glycerol 3-phosphate (13-methyl-tetradecanoyl, iso-C15) + CoA in the cytosol. isopentadecanoyl-glycerol-3-phosphate O-acyltransferase (EC 2.3.1.15), encoded by SEEE1559_RS46275 or (SEEE1559_RS34210 and SEEE1559_RS31460).
- 1-isopentadecanoyl-sn-glycerol 3-phosphate (13-methyl-tetradecanoyl, iso-C15) + fa3coa,Iso-C15:0 CoA Isopentadecanoyl-CoA => CoA + H+ + 1,2-diisopentadecanoyl-sn-glycerol 3-phosphate (13-methyl-tetradecanoyl, iso-C15) in the cytosol. isopentadecanoyl-1-acylglycerol-3-phosphate O-acyltransferase (EC 2.3.1.51), encoded by SEEE1559_RS31625.
- CTP + H+ + 1,2-diisopentadecanoyl-sn-glycerol 3-phosphate (13-methyl-tetradecanoyl, iso-C15) => CDP-1,2-diisopentadecanoylglycerol (13-methyl-tetradecanoyl, iso-C15) + Diphosphate in the cytosol. isopentadecanoyl-phosphatidate cytidylyltransferase (EC 2.7.7.41), encoded by SEEE1559_RS29545.
- CDP-1,2-diisopentadecanoylglycerol (13-methyl-tetradecanoyl, iso-C15) + Glycerol 3-phosphate => CMP + H+ + Phosphatidylglycerophosphate (13-methyltetradecanoyl, iso-C15) in the cytosol. isopentadecanoyl-CDPdiacylglycerolsn-glycerol-3-phosphate 3-phosphatidyltransferase (EC 2.7.8.5), encoded by SEEE1559_RS41425.
- H2O + Phosphatidylglycerophosphate (13-methyltetradecanoyl, iso-C15) => Phosphatidylglycerol (13-methyltetradecanoyl, iso-C15) + phosphate in the cytosol. isopentadecanoyl-Phosphatidylglycerophosphate phosphohydrolase (EC 3.1.3.27), encoded by SEEE1559_RS44885 or SEEE1559_RS34750.
- CDP-1,2-diisopentadecanoylglycerol (13-methyl-tetradecanoyl, iso-C15) + L-serine => CMP + H+ + Phosphatidylserine (13-methyl-tetradecanoyl, iso-C15) in the cytosol. isopentadecanoyl-CDPdiacylglycerol-serine O-phosphatidyltransferase (EC 2.7.8.8), encoded by SEEE1559_RS37620.
- H+ + Phosphatidylserine (13-methyl-tetradecanoyl, iso-C15) => CO2 + Phosphatidylethanolamine (13-methyl-tetradecanoyl, iso-C15) in the cytosol. isopentadecanoyl-phosphatidylserine decarboxylase (EC 4.1.1.65), encoded by SEEE1559_RS38500.
- Glycerol 3-phosphate + H+ + fa6coa,Iso-C16:0 CoA Isohexadecanoyl-CoA => 1-isohexadecanoyl-sn-glycerol 3-phosphate (14-methyl-pentadecanoyl, iso-C16) + CoA in the cytosol. isohexadecanoyl-glycerol-3-phosphate O-acyltransferase (EC 2.3.1.15), encoded by SEEE1559_RS46275 or (SEEE1559_RS34210 and SEEE1559_RS31460).
- 1-isohexadecanoyl-sn-glycerol 3-phosphate (14-methyl-pentadecanoyl, iso-C16) + fa6coa,Iso-C16:0 CoA Isohexadecanoyl-CoA => CoA + H+ + 1,2-diisohexadecanoyl-sn-glycerol 3-phosphate (14-methyl-pentadecanoyl, iso-C16) in the cytosol. isohexadecanoyl-1-acylglycerol-3-phosphate O-acyltransferase (EC 2.3.1.51), encoded by SEEE1559_RS31625.
- CTP + H+ + 1,2-diisohexadecanoyl-sn-glycerol 3-phosphate (14-methyl-pentadecanoyl, iso-C16) => CDP-1,2-diisohexadecanoylglycerol (14-methyl-pentadecanoyl, iso-C16) + Diphosphate in the cytosol. isohexadecanoyl-phosphatidate cytidylyltransferase (EC 2.7.7.41), encoded by SEEE1559_RS29545.
- CDP-1,2-diisohexadecanoylglycerol (14-methyl-pentadecanoyl, iso-C16) + Glycerol 3-phosphate => CMP + H+ + Phosphatidylglycerophosphate (14-methylpentadecanoyl, iso-C16) in the cytosol. isohexadecanoyl-CDPdiacylglycerolsn-glycerol-3-phosphate 3-phosphatidyltransferase (EC 2.7.8.5), encoded by SEEE1559_RS41425.
- H2O + Phosphatidylglycerophosphate (14-methylpentadecanoyl, iso-C16) => Phosphatidylglycerol (14-methylpentadecanoyl, iso-C16) + phosphate in the cytosol. isohexadecanoyl-Phosphatidylglycerophosphate phosphohydrolase (EC 3.1.3.27), encoded by SEEE1559_RS44885 or SEEE1559_RS34750.
- CDP-1,2-diisohexadecanoylglycerol (14-methyl-pentadecanoyl, iso-C16) + L-serine => CMP + H+ + Phosphatidylserine (14-methyl-pentadecanoyl, iso-C16) in the cytosol. isohexadecanoyl-CDPdiacylglycerol-serine O-phosphatidyltransferase (EC 2.7.8.8), encoded by SEEE1559_RS37620.
- H+ + Phosphatidylserine (14-methyl-pentadecanoyl, iso-C16) => CO2 + Phosphatidylethanolamine (14-methyl-pentadecanoyl, iso-C16) in the cytosol. isohexadecanoyl-phosphatidylserine decarboxylase (EC 4.1.1.65), encoded by SEEE1559_RS38500.
- Glycerol 3-phosphate + fa11coa, Iso-C17:0 CoA Isoheptadecanoyl-CoA => 1-isoheptadecanoyl-sn-glycerol 3-phosphate (15-methyl-hexadecanoyl, iso-C17) + CoA in the cytosol. isoheptadecanoyl-glycerol-3-phosphate O-acyltransferase (EC 2.3.1.15), encoded by SEEE1559_RS46275 or (SEEE1559_RS31460 and SEEE1559_RS34210).
- 1-isoheptadecanoyl-sn-glycerol 3-phosphate (15-methyl-hexadecanoyl, iso-C17) + fa11coa, Iso-C17:0 CoA Isoheptadecanoyl-CoA => CoA + 1,2-diisoheptadecanoyl-sn-glycerol 3-phosphate (15-methyl-hexadecanoyl, iso-C17) in the cytosol. isoheptadecanoyl-1-acylglycerol-3-phosphate O-acyltransferase (EC 2.3.1.51), encoded by SEEE1559_RS31625.
- CTP + H+ + 1,2-diisoheptadecanoyl-sn-glycerol 3-phosphate (15-methyl-hexadecanoyl, iso-C17) => CDP-1,2-diisoheptadecanoylglycerol (15-methyl-hexadecanoyl, iso-C17) + Diphosphate in the cytosol. isoheptadecanoyl-phosphatidate cytidylyltransferase (EC 2.7.7.41), encoded by SEEE1559_RS29545.
- CDP-1,2-diisoheptadecanoylglycerol (15-methyl-hexadecanoyl, iso-C17) + Glycerol 3-phosphate => CMP + H+ + Phosphatidylglycerophosphate (15-methyl-hexadecanoyl, iso-C17) in the cytosol. isoheptadecanoyl-CDPdiacylglycerolsn-glycerol-3-phosphate 3-phosphatidyltransferase (EC 2.7.8.5), encoded by SEEE1559_RS41425.
- H2O + Phosphatidylglycerophosphate (15-methyl-hexadecanoyl, iso-C17) => Phosphatidylglycerol (15-methyl-hexadecanoyl, iso-C17) + phosphate in the cytosol. isoheptadecanoyl-Phosphatidylglycerophosphate phosphohydrolase (EC 3.1.3.27), encoded by SEEE1559_RS44885 or SEEE1559_RS34750.
- CDP-1,2-diisoheptadecanoylglycerol (15-methyl-hexadecanoyl, iso-C17) + L-serine => CMP + H+ + Phosphatidylserine (15-methyl-hexadecanoyl, iso-C17) in the cytosol. isoheptadecanoyl-CDPdiacylglycerol-serine O-phosphatidyltransferase (EC 2.7.8.8), encoded by SEEE1559_RS37620.
- H+ + Phosphatidylserine (15-methyl-hexadecanoyl, iso-C17) => CO2 + Phosphatidylethanolamine (15-methyl-hexadecanoyl, iso-C17) in the cytosol. isoheptadecanoyl-phosphatidylserine decarboxylase (EC 4.1.1.65), encoded by SEEE1559_RS38500.
- Glycerol 3-phosphate + NAD+ <=> Dihydroxyacetone phosphate + H+ + NADH in the cytosol. Glycerol-3-Phosphate Dehydrogenase (NAD) (EC 1.1.1.94), encoded by SEEE1559_RS28205.
- Glycerol 3-phosphate + NADP+ => Dihydroxyacetone phosphate + H+ + NADPH in the cytosol. glycerol-3-phosphate dehydrogenase (NADP) (EC 1.1.1.94), encoded by SEEE1559_RS28205.
- Glycerol 3-phosphate + Ubiquinone-8 => Dihydroxyacetone phosphate + Ubiquinol-8 in the cytosol. glycerol-3-phosphate dehydrogenase (ubiquinone-8) (EC 1.1.99.5), encoded by SEEE1559_RS29910 or (SEEE1559_RS42850 and SEEE1559_RS42845).
- Glycerol 3-phosphate + Menaquinone 8 => Dihydroxyacetone phosphate + Menaquinol 8 in the cytosol. glycerol-3-phosphate dehydrogenase (menaquinone-8) (EC 1.1.99.5), encoded by SEEE1559_RS29910 or (SEEE1559_RS42845 and SEEE1559_RS42850).
- 2-Demethylmenaquinone 8 + Glycerol 3-phosphate => 2-Demethylmenaquinol 8 + Dihydroxyacetone phosphate in the cytosol. glycerol-3-phosphate dehydrogenase (demethylmenaquinone-8) (EC 1.1.99.5), encoded by SEEE1559_RS29910 or (SEEE1559_RS42845 and SEEE1559_RS42850).
- FAD + Glycerol 3-phosphate => Dihydroxyacetone phosphate + FADH2 in the cytosol. glycerol 3 phosphate dehydrogenase FAD irreversible, encoded by SEEE1559_RS42845 or SEEE1559_RS29910 or SEEE1559_RS42850.
- CDP-1,2-ditetradecanoylglycerol + L-serine => CMP + H+ + phosphatidylserine (ditetradecanoyl, n-C14:0) in the cytosol. Phosphatidylserine syntase (n-C14:0) (EC 2.7.8.8), encoded by SEEE1559_RS37620.
- H+ + phosphatidylserine (ditetradecanoyl, n-C14:0) => CO2 + phosphatidylethanolamine (ditetradecanoyl, n-C14:0) in the cytosol. Phosphatidylserine decarboxylase (n-C14:0) (EC 4.1.1.65), encoded by SEEE1559_RS38500.
- ATP + CoA + Pimelate => AMP + Pimeloyl-CoA + Diphosphate in the cytosol. 6-carboxyhexanoate-CoA ligase (EC 6.2.1.14), no gene assigned.
- 1,2-Diacyl-sn-glycerol (didodecanoyl, n-C12:0) + ATP => ADP + H+ + 1,2-didodecanoyl-sn-glycerol 3-phosphate in the cytosol. diacylglycerol kinase (n-C12:0) (EC 2.7.1.107), encoded by SEEE1559_RS46280.
- 1,2-Diacyl-sn-glycerol (ditetradecanoyl, n-C14:0) + ATP => ADP + H+ + 1,2-ditetradecanoyl-sn-glycerol 3-phosphate in the cytosol. diacylglycerol kinase (n-C14:0) (EC 2.7.1.107), encoded by SEEE1559_RS46280.
- 1,2-Diacyl-sn-glycerol (ditetradec-7-enoyl, n-C14:1) + ATP => ADP + H+ + 1,2-ditetradec-7-enoyl-sn-glycerol 3-phosphate in the cytosol. diacylglycerol kinase (n-C14:1) (EC 2.7.1.107), encoded by SEEE1559_RS46280.
- 1,2-Diacyl-sn-glycerol (dihexadecanoyl, n-C16:0) + ATP => ADP + H+ + 1,2-dihexadecanoyl-sn-glycerol 3-phosphate in the cytosol. diacylglycerol kinase (n-C16:0) (EC 2.7.1.107), encoded by SEEE1559_RS46280.
- 1,2-Diacyl-sn-glycerol (dihexadec-9-enoyl, n-C16:1) + ATP => ADP + H+ + 1,2-dihexadec-9-enoyl-sn-glycerol 3-phosphate in the cytosol. diacylglycerol kinase (n-C16:1) (EC 2.7.1.107), encoded by SEEE1559_RS46280.
- 1,2-Diacyl-sn-glycerol (dioctadecanoyl, n-C18:0) + ATP => ADP + H+ + 1,2-dioctadecanoyl-sn-glycerol 3-phosphate in the cytosol. diacylglycerol kinase (n-C18:0) (EC 2.7.1.107), encoded by SEEE1559_RS46280.
- 1,2-Diacyl-sn-glycerol (dioctadec-11-enoyl, n-C18:1) + ATP => ADP + H+ + 1,2-dioctadec-11-enoyl-sn-glycerol 3-phosphate in the cytosol. diacylglycerol kinase (n-C18:1) (EC 2.7.1.107), encoded by SEEE1559_RS46280.
- sn-Glycero-3-phosphocholine + H2O => Choline + Glycerol 3-phosphate + H+ in the cytosol. Glycerophosphodiester Phosphodiesterase (Glycerophosphocholine) (EC 3.1.4.2, 3.1.4.46), encoded by SEEE1559_RS30040 or SEEE1559_RS42860.
- 1,2-Dianteisoheptadecanoyl-sn-glycerol + ATP => ADP + H+ + 1,2-dianteisoheptadecanoyl-sn-glycerol 3-phosphate (14-methyl-hexadecanoyl, anteiso-C17) in the cytosol. anteisoheptadecanoyl-Diacylglycerol kinase (EC 2.7.1.107), encoded by SEEE1559_RS46280.
- 1,2-Dianteisopentadecanoyl-sn-glycerol + ATP => ADP + H+ + 1,2-dianteisopentadecanoyl-sn-glycerol 3-phosphate (12-methyl-tetradecanoyl, anteiso-C15) in the cytosol. anteisopentadecanoyl-Diacylglycerol kinase (EC 2.7.1.107), encoded by SEEE1559_RS46280.
- 1,2-Diisoheptadecanoyl-sn-glycerol + ATP => ADP + H+ + 1,2-diisoheptadecanoyl-sn-glycerol 3-phosphate (15-methyl-hexadecanoyl, iso-C17) in the cytosol. isoheptadecanoyl-Diacylglycerol kinase (EC 2.7.1.107), encoded by SEEE1559_RS46280.
- 1,2-Diisohexadecanoyl-sn-glycerol + ATP => ADP + H+ + 1,2-diisohexadecanoyl-sn-glycerol 3-phosphate (14-methyl-pentadecanoyl, iso-C16) in the cytosol. isohexadecanoyl-Diacylglycerol kinase (EC 2.7.1.107), encoded by SEEE1559_RS46280.
- 1,2-Diisopentadecanoyl-sn-glycerol + ATP => ADP + H+ + 1,2-diisopentadecanoyl-sn-glycerol 3-phosphate (13-methyl-tetradecanoyl, iso-C15) in the cytosol. isopentadecanoyl-Diacylglycerol kinase (EC 2.7.1.107), encoded by SEEE1559_RS46280.
- 1,2-Diisotetradecanoyl-sn-glycerol + ATP => ADP + H+ + 1,2-diisotetradecanoyl-sn-glycerol 3-phosphate (12-methyl-tridecanoyl, iso-C14) in the cytosol. isotetradecanoyl-Diacylglycerol kinase (EC 2.7.1.107), encoded by SEEE1559_RS46280.
- 1-Acyl-sn-glycero-3-phosphoethanolamine (n-C12:0) + H2O => laurate + sn-Glycero-3-phosphoethanolamine + H+ in the cytosol. Lysophospholipase L1 (2-acylglycerophosphoethanolamine, n-C12:0) (EC 3.1.1.5), encoded by SEEE1559_RS33035.
- sn-Glycero-3-phosphoethanolamine + H2O => Ethanolamine + Glycerol 3-phosphate + H+ in the cytosol. Glycerophosphodiester phosphodiesterase (Glycerophosphoethanolamine) (EC 3.1.4.46), encoded by SEEE1559_RS30040 or SEEE1559_RS42860.
- 1-Acyl-sn-glycero-3-phosphoethanolamine (n-C14:0) + H2O => sn-Glycero-3-phosphoethanolamine + H+ + tetradecanoate (n-C14:0) in the cytosol. Lysophospholipase L1 (2-acylglycerophosphoethanolamine, n-C14:0) (EC 3.1.1.5), encoded by SEEE1559_RS33035.
- 1-Acyl-sn-glycero-3-phosphoethanolamine (n-C14:1) + H2O => sn-Glycero-3-phosphoethanolamine + H+ + tetradecenoate (n-C14:1) in the cytosol. Lysophospholipase L1 (2-acylglycerophosphoethanolamine, n-C14:1) (EC 3.1.1.5), encoded by SEEE1559_RS33035.
- 1-Acyl-sn-glycero-3-phosphoethanolamine (n-C16:0) + H2O => sn-Glycero-3-phosphoethanolamine + H+ + Hexadecanoate (n-C16:0) in the cytosol. Lysophospholipase L1 (2-acylglycerophosphoethanolamine, n-C16:0) (EC 3.1.1.5), encoded by SEEE1559_RS33035.
- 1-Acyl-sn-glycero-3-phosphoethanolamine (n-C16:1) + H2O => sn-Glycero-3-phosphoethanolamine + H+ + Hexadecenoate (n-C16:1) in the cytosol. Lysophospholipase L1 (2-acylglycerophosphoethanolamine, n-C16:1) (EC 3.1.1.5), encoded by SEEE1559_RS33035.
- 1-Acyl-sn-glycero-3-phosphoethanolamine (n-C18:0) + H2O => sn-Glycero-3-phosphoethanolamine + H+ + octadecanoate (n-C18:0) in the cytosol. Lysophospholipase L1 (2-acylglycerophosphoethanolamine, n-C18:0) (EC 3.1.1.5), encoded by SEEE1559_RS33035.
- 1-Acyl-sn-glycero-3-phosphoethanolamine (n-C18:1) + H2O => sn-Glycero-3-phosphoethanolamine + H+ + octadecenoate (n-C18:1) in the cytosol. Lysophospholipase L1 (2-acylglycerophosphoethanolamine, n-C18:1) (EC 3.1.1.5), encoded by SEEE1559_RS33035.
- 1-Acyl-sn-glycero-3-phosphoglycerol (n-C12:0) + H2O => laurate + Glycerophosphoglycerol + H+ in the cytosol. Lysophospholipase L1 (2-acylglycerophosphoglycerol, n-C12:0) (EC 3.1.1.5), encoded by SEEE1559_RS33035.
- Glycerophosphoglycerol + H2O => Glycerol 3-phosphate + Glycerol + H+ in the cytosol. Glycerophosphodiester phosphodiesterase (Glycerophosphoglycerol) (EC 3.1.4.46), encoded by SEEE1559_RS30040 or SEEE1559_RS42860.
- 1-Acyl-sn-glycero-3-phosphoglycerol (n-C14:0) + H2O => Glycerophosphoglycerol + H+ + tetradecanoate (n-C14:0) in the cytosol. Lysophospholipase L1 (2-acylglycerophosphoglycerol, n-C14:0) (EC 3.1.1.5), encoded by SEEE1559_RS33035.
- 1-Acyl-sn-glycero-3-phosphoglycerol (n-C14:1) + H2O => Glycerophosphoglycerol + H+ + tetradecenoate (n-C14:1) in the cytosol. Lysophospholipase L1 (2-acylglycerophosphoglycerol, n-C14:1) (EC 3.1.1.5), encoded by SEEE1559_RS33035.
- 1-Acyl-sn-glycero-3-phosphoglycerol (n-C16:0) + H2O => Glycerophosphoglycerol + H+ + Hexadecanoate (n-C16:0) in the cytosol. Lysophospholipase L1 (2-acylglycerophosphoglycerol, n-C16:0) (EC 3.1.1.5), encoded by SEEE1559_RS33035.
- 1-Acyl-sn-glycero-3-phosphoglycerol (n-C16:1) + H2O => Glycerophosphoglycerol + H+ + Hexadecenoate (n-C16:1) in the cytosol. Lysophospholipase L1 (2-acylglycerophosphoglycerol, n-C16:1) (EC 3.1.1.5), encoded by SEEE1559_RS33035.
- 1-Acyl-sn-glycero-3-phosphoglycerol (n-C18:0) + H2O => Glycerophosphoglycerol + H+ + octadecanoate (n-C18:0) in the cytosol. Lysophospholipase L1 (2-acylglycerophosphoglycerol, n-C18:0) (EC 3.1.1.5), encoded by SEEE1559_RS33035.
- 1-Acyl-sn-glycero-3-phosphoglycerol (n-C18:1) + H2O => Glycerophosphoglycerol + H+ + octadecenoate (n-C18:1) in the cytosol. Lysophospholipase L1 (2-acylglycerophosphoglycerol, n-C18:1) (EC 3.1.1.5), encoded by SEEE1559_RS33035.
- 2-dodecanoyl-sn-glycerol 3-phosphate + H2O => laurate + Glycerol 3-phosphate + 2 H+ in the cytosol. Lysophospholipase L2 (2-acylglycerophosphotidate, n-C12:0) (EC 3.1.1.5), encoded by SEEE1559_RS33035.
- 2-tetradecanoyl-sn-glycerol 3-phosphate + H2O => Glycerol 3-phosphate + 2 H+ + tetradecanoate (n-C14:0) in the cytosol. Lysophospholipase L2 (2-acylglycerophosphotidate, n-C14:0) (EC 3.1.1.5), encoded by SEEE1559_RS33035.
- 2-tetradec-7-enoyl-sn-glycerol 3-phosphate + H2O => Glycerol 3-phosphate + 2 H+ + tetradecenoate (n-C14:1) in the cytosol. Lysophospholipase L2 (2-acylglycerophosphotidate, n-C14:1) (EC 3.1.1.5), encoded by SEEE1559_RS33035.
- 2-hexadecanoyl-sn-glycerol 3-phosphate + H2O => Glycerol 3-phosphate + 2 H+ + Hexadecanoate (n-C16:0) in the cytosol. Lysophospholipase L2 (2-acylglycerophosphotidate, n-C16:0) (EC 3.1.1.5), encoded by SEEE1559_RS33035.
- 2-hexadec-9-enoyl-sn-glycerol 3-phosphate + H2O => Glycerol 3-phosphate + 2 H+ + Hexadecenoate (n-C16:1) in the cytosol. Lysophospholipase L2 (2-acylglycerophosphotidate, n-C16:1) (EC 3.1.1.5), encoded by SEEE1559_RS33035.
- 2-octadecanoyl-sn-glycerol 3-phosphate + H2O => Glycerol 3-phosphate + 2 H+ + octadecanoate (n-C18:0) in the cytosol. Lysophospholipase L2 (2-acylglycerophosphotidate, n-C18:0) (EC 3.1.1.5), encoded by SEEE1559_RS33035.
- 2-octadec-11-enoyl-sn-glycerol 3-phosphate + H2O => Glycerol 3-phosphate + 2 H+ + octadecenoate (n-C18:1) in the cytosol. Lysophospholipase L2 (2-acylglycerophosphotidate, n-C18:1) (EC 3.1.1.5), encoded by SEEE1559_RS33035.
- 2-Acyl-sn-glycero-3-phosphoethanolamine (n-C12:0) + H2O => laurate + sn-Glycero-3-phosphoethanolamine + H+ in the cytosol. Lysophospholipase L2 (2-acylglycerophosphoethanolamine, n-C12:0) (EC 3.1.1.5), encoded by SEEE1559_RS33035.
- 2-Acyl-sn-glycero-3-phosphoethanolamine (n-C14:0) + H2O => sn-Glycero-3-phosphoethanolamine + H+ + tetradecanoate (n-C14:0) in the cytosol. Lysophospholipase L2 (2-acylglycerophosphoethanolamine, n-C14:0) (EC 3.1.1.5), encoded by SEEE1559_RS33035.
- 2-Acyl-sn-glycero-3-phosphoethanolamine (n-C14:1) + H2O => sn-Glycero-3-phosphoethanolamine + H+ + tetradecenoate (n-C14:1) in the cytosol. Lysophospholipase L2 (2-acylglycerophosphoethanolamine, n-C14:1) (EC 3.1.1.5), encoded by SEEE1559_RS33035.
- 2-Acyl-sn-glycero-3-phosphoethanolamine (n-C16:0) + H2O => sn-Glycero-3-phosphoethanolamine + H+ + Hexadecanoate (n-C16:0) in the cytosol. Lysophospholipase L2 (2-acylglycerophosphoethanolamine, n-C16:0) (EC 3.1.1.5), encoded by SEEE1559_RS33035.
- 2-Acyl-sn-glycero-3-phosphoethanolamine (n-C16:1) + H2O => sn-Glycero-3-phosphoethanolamine + H+ + Hexadecenoate (n-C16:1) in the cytosol. Lysophospholipase L2 (2-acylglycerophosphoethanolamine, n-C16:1) (EC 3.1.1.5), encoded by SEEE1559_RS33035.
- 2-Acyl-sn-glycero-3-phosphoethanolamine (n-C18:0) + H2O => sn-Glycero-3-phosphoethanolamine + H+ + octadecanoate (n-C18:0) in the cytosol. Lysophospholipase L2 (2-acylglycerophosphoethanolamine, n-C18:0) (EC 3.1.1.5), encoded by SEEE1559_RS33035.
- 2-Acyl-sn-glycero-3-phosphoethanolamine (n-C18:1) + H2O => sn-Glycero-3-phosphoethanolamine + H+ + octadecenoate (n-C18:1) in the cytosol. Lysophospholipase L2 (2-acylglycerophosphoethanolamine, n-C18:1) (EC 3.1.1.5), encoded by SEEE1559_RS33035.
- 2-Acyl-sn-glycero-3-phosphoglycerol (n-C12:0) + H2O => laurate + Glycerophosphoglycerol + H+ in the cytosol. Lysophospholipase L2 (2-acylglycerophosphoglycerol, n-C12:0) (EC 3.1.1.5), encoded by SEEE1559_RS33035.
- 2-Acyl-sn-glycero-3-phosphoglycerol (n-C14:0) + H2O => Glycerophosphoglycerol + H+ + tetradecanoate (n-C14:0) in the cytosol. Lysophospholipase L2 (2-acylglycerophosphoglycerol, n-C14:0) (EC 3.1.1.5), encoded by SEEE1559_RS33035.
- 2-Acyl-sn-glycero-3-phosphoglycerol (n-C14:1) + H2O => Glycerophosphoglycerol + H+ + tetradecenoate (n-C14:1) in the cytosol. Lysophospholipase L2 (2-acylglycerophosphoglycerol, n-C14:1) (EC 3.1.1.5), encoded by SEEE1559_RS33035.
- 2-Acyl-sn-glycero-3-phosphoglycerol (n-C16:0) + H2O => Glycerophosphoglycerol + H+ + Hexadecanoate (n-C16:0) in the cytosol. Lysophospholipase L2 (2-acylglycerophosphoglycerol, n-C16:0) (EC 3.1.1.5), encoded by SEEE1559_RS33035.
- 2-Acyl-sn-glycero-3-phosphoglycerol (n-C16:1) + H2O => Glycerophosphoglycerol + H+ + Hexadecenoate (n-C16:1) in the cytosol. Lysophospholipase L2 (2-acylglycerophosphoglycerol, n-C16:1) (EC 3.1.1.5), encoded by SEEE1559_RS33035.
- 2-Acyl-sn-glycero-3-phosphoglycerol (n-C18:0) + H2O => Glycerophosphoglycerol + H+ + octadecanoate (n-C18:0) in the cytosol. Lysophospholipase L2 (2-acylglycerophosphoglycerol, n-C18:0) (EC 3.1.1.5), encoded by SEEE1559_RS33035.
- 2-Acyl-sn-glycero-3-phosphoglycerol (n-C18:1) + H2O => Glycerophosphoglycerol + H+ + octadecenoate (n-C18:1) in the cytosol. Lysophospholipase L2 (2-acylglycerophosphoglycerol, n-C18:1) (EC 3.1.1.5), encoded by SEEE1559_RS33035.

Subsystem: Glycerophospholipid metabolism